tarmodel019D (hongzhonglu/AlphaGEM): Fatty acid biosynthesis
Organism: an organism or community that the file does not name
42 reactions and 21 genes.
The model file names no subsystems; reactions are grouped by the subsystem or pathway that their identifiers have in BiGG, VMH, KEGG or MetaCyc, so a group may be only a fragment of its pathway.

- Acetyl-CoA + H+ + Malonyl-[acyl-carrier protein] (specific to actinorhodin PKS) => Acetoacetyl-ACP (specific to actinorhodin PKS) + CO2 + Coenzyme A in the cytosol. polyketide chain elongation 1 (EC 2.3.1.180), encoded by 2_778 and 2_778.
- ATP + Holo-[carboxylase] + Bicarbonate => ADP + Carboxybiotin-carboxyl-carrier protein + H+ + Phosphate in the cytosol. biotin-carboxyl-carrier-protein:carbon-dioxide ligase (ADP-forming) (EC 6.3.4.14), encoded by 3_2221.
- Acetyl-CoA + Carboxybiotin-carboxyl-carrier protein <=> Holo-[carboxylase] + Malonyl-CoA in the cytosol. carboxybiotin-carboxyl-carrier-protein:acetyl-CoA carboxytransferase (EC 6.4.1.2), encoded by 2_1280 and 3_2221 and 3_5178.
- acyl carrier protein (specific to CDA) + Malonyl-CoA <=> Coenzyme A + Malonyl-[acyl-carrier protein] (specific to CDA) in the cytosol. Malonyl-CoA-ACP transacylase (calcium-dependent antibiotics ACP) (EC 2.3.1.39), encoded by 3_4301 and 2_777.
- Acetyl-CoA + H+ + Malonyl-[acyl-carrier protein] (specific to CDA) => Acetoacetyl-ACP (specific to CDA) + CO2 + Coenzyme A in the cytosol. beta-ketoacyl-ACP synthase (2) (calcium-dependent antibiotics ACP) (EC 2.3.1.180), encoded by (2_776 or 3_4300 or 3_4300 or 3_4300 or 3_3524) and 2_777.
- Acetoacetyl-ACP (specific to CDA) + H+ + Nicotinamide adenine dinucleotide phosphate - reduced <=> (3R)-3-Hydroxybutanoyl-[acyl-carrier protein] + Nicotinamide adenine dinucleotide phosphate in the cytosol. 3-oxoacyl-[acyl-carrier-protein] reductase (n-C4:0) (EC 1.1.1.100), encoded by 3_3823 or 3_4846 or 3_4852 or 2_1736 or 2_95 or 3_2255 or 3_2560 or 3_1561 or 3_3823 or 3_3823.
- (3R)-3-Hydroxybutanoyl-[acyl-carrier protein] => But-2-enoyl-[acyl-carrier protein] + H2O in the cytosol. 3-hydroxyacyl-[acyl-carrier-protein] dehydratase (n-C4:0) (EC 4.2.1.59), no gene assigned.
- But-2-enoyl-[acyl-carrier protein] + H+ + Nicotinamide adenine dinucleotide - reduced => Butyryl-ACP (n-C4:0ACP) + Nicotinamide adenine dinucleotide in the cytosol. enoyl-[acyl-carrier-protein] reductase (NADH) (n-C4:0) (EC 1.3.1.9), encoded by 2_1735.
- Butyryl-ACP (n-C4:0ACP) + H+ + Malonyl-[acyl-carrier protein] (specific to CDA) => 3-Oxohexanoyl-[acyl-carrier protein] + acyl carrier protein (specific to CDA) + CO2 in the cytosol. 3-oxoacyl-[acyl-carrier-protein] synthase (n-C6:0) (EC 2.3.1.179), encoded by 3_4298 or 2_778 or 3_4298 or 2_778.
- 3-Oxohexanoyl-[acyl-carrier protein] + H+ + Nicotinamide adenine dinucleotide phosphate - reduced <=> (R)-3-Hydroxyhexanoyl-[acyl-carrier protein] + Nicotinamide adenine dinucleotide phosphate in the cytosol. 3-oxoacyl-[acyl-carrier-protein] reductase (n-C6:0) (EC 1.1.1.100), encoded by 3_3823 or 3_4846 or 3_4852 or 2_1736 or 2_95 or 3_2255 or 3_2560 or 3_1561 or 3_3823 or 3_3823.
- (R)-3-Hydroxyhexanoyl-[acyl-carrier protein] => H2O + trans-Hex-2-enoyl-[acyl-carrier protein] in the cytosol. 3-hydroxyacyl-[acyl-carrier-protein] dehydratase (n-C6:0) (EC 4.2.1.59), no gene assigned.
- H+ + Nicotinamide adenine dinucleotide - reduced + trans-Hex-2-enoyl-[acyl-carrier protein] => Hexanoyl-ACP (n-C6:0ACP) + Nicotinamide adenine dinucleotide in the cytosol. enoyl-[acyl-carrier-protein] reductase (NADH) (n-C6:0) (EC 1.3.1.9), encoded by 2_1735.
- H+ + Nicotinamide adenine dinucleotide phosphate - reduced + trans-Hex-2-enoyl-[acyl-carrier protein] => Hexanoyl-ACP (n-C6:0ACP) + Nicotinamide adenine dinucleotide phosphate in the cytosol. enoyl-[acyl-carrier-protein] reductase (NADPH) (n-C6:0) (EC 1.3.1.10), encoded by 2_1735.
- But-2-enoyl-[acyl-carrier protein] + H+ + Nicotinamide adenine dinucleotide phosphate - reduced => Butyryl-ACP (n-C4:0ACP) + Nicotinamide adenine dinucleotide phosphate in the cytosol. enoyl-[acyl-carrier-protein] reductase (NADPH) (n-C4:0) (EC 1.3.1.10), encoded by 2_1735.
- acyl carrier protein (specific to RED(redQ)) + Malonyl-CoA <=> Coenzyme A + Malonyl-[acyl-carrier protein] (specific to RED(redQ)) in the cytosol. Malonyl-CoA-ACP transacylase (undecylprodigiosin ACP (redQ)) (EC 2.3.1.39), encoded by 3_4301 and 2_777.
- H+ + Hexanoyl-ACP (n-C6:0ACP) + Malonyl-[acyl-carrier protein] (specific to RED(redQ)) => 3-Oxooctanoyl-[acyl-carrier protein] + acyl carrier protein (specific to RED(redQ)) + CO2 in the cytosol. 3-oxoacyl-[acyl-carrier-protein] synthase (n-C8:0) (EC 2.3.1.179), encoded by 2_778.
- 3-Oxooctanoyl-[acyl-carrier protein] + H+ + Nicotinamide adenine dinucleotide phosphate - reduced <=> (R)-3-Hydroxyoctanoyl-[acyl-carrier protein] + Nicotinamide adenine dinucleotide phosphate in the cytosol. 3-oxoacyl-[acyl-carrier-protein] reductase (n-C8:0) (EC 1.1.1.100), encoded by 3_3823 or 3_4846 or 3_4852 or 2_1736 or 2_95 or 3_2255 or 3_2560 or 3_1561 or 3_3823 or 3_3823.
- (R)-3-Hydroxyoctanoyl-[acyl-carrier protein] => H2O + trans-Oct-2-enoyl-[acyl-carrier protein] in the cytosol. 3-hydroxyacyl-[acyl-carrier-protein] dehydratase (n-C8:0) (EC 4.2.1.59), no gene assigned.
- H+ + Nicotinamide adenine dinucleotide - reduced + trans-Oct-2-enoyl-[acyl-carrier protein] => Nicotinamide adenine dinucleotide + Octanoyl-ACP (n-C8:0ACP) in the cytosol. enoyl-[acyl-carrier-protein] reductase (NADH) (n-C8:0) (EC 1.3.1.9), encoded by 2_1735.
- H+ + Malonyl-[acyl-carrier protein] (specific to RED(redQ)) + Octanoyl-ACP (n-C8:0ACP) => 3-Oxodecanoyl-[acyl-carrier protein] + acyl carrier protein (specific to RED(redQ)) + CO2 in the cytosol. 3-oxoacyl-[acyl-carrier-protein] synthase (n-C10:0) (EC 2.3.1.179), encoded by 2_778.
- 3-Oxodecanoyl-[acyl-carrier protein] + H+ + Nicotinamide adenine dinucleotide phosphate - reduced <=> (R)-3-Hydroxydecanoyl-[acyl-carrier protein] + Nicotinamide adenine dinucleotide phosphate in the cytosol. 3-oxoacyl-[acyl-carrier-protein] reductase (n-C10:0) (EC 1.1.1.100), encoded by 3_3823 or 3_4846 or 3_4852 or 2_1736 or 2_95 or 3_2255 or 3_2560 or 3_1561 or 3_3823 or 3_3823.
- (R)-3-Hydroxydecanoyl-[acyl-carrier protein] => H2O + trans-Dec-2-enoyl-[acyl-carrier protein] in the cytosol. 3-hydroxyacyl-[acyl-carrier-protein] dehydratase (n-C10:0) (EC 4.2.1.59), no gene assigned.
- H+ + Nicotinamide adenine dinucleotide - reduced + trans-Dec-2-enoyl-[acyl-carrier protein] => Decanoyl-ACP (n-C10:0ACP) + Nicotinamide adenine dinucleotide in the cytosol. enoyl-[acyl-carrier-protein] reductase (NADH) (n-C10:0) (EC 1.3.1.9), encoded by 2_1735.
- Decanoyl-ACP (n-C10:0ACP) + H+ + Malonyl-[acyl-carrier protein] (specific to RED(redQ)) => 3-Oxododecanoyl-[acyl-carrier protein] + acyl carrier protein (specific to RED(redQ)) + CO2 in the cytosol. 3-oxoacyl-[acyl-carrier-protein] synthase (n-C12:0) (EC 2.3.1.179), encoded by 2_778.
- 3-Oxododecanoyl-[acyl-carrier protein] + H+ + Nicotinamide adenine dinucleotide phosphate - reduced <=> (R)-3-Hydroxydodecanoyl-[acyl-carrier protein] + Nicotinamide adenine dinucleotide phosphate in the cytosol. 3-oxoacyl-[acyl-carrier-protein] reductase (n-C12:0) (EC 1.1.1.100), encoded by 3_3823 or 3_4846 or 3_4852 or 2_1736 or 2_95 or 3_2255 or 3_2560 or 3_1561 or 3_3823 or 3_3823.
- (R)-3-Hydroxydodecanoyl-[acyl-carrier protein] => H2O + trans-Dodec-2-enoyl-[acyl-carrier protein] in the cytosol. 3-hydroxyacyl-[acyl-carrier-protein] dehydratase (n-C12:0) (EC 4.2.1.59), no gene assigned.
- H+ + Nicotinamide adenine dinucleotide - reduced + trans-Dodec-2-enoyl-[acyl-carrier protein] => Dodecanoyl-ACP (n-C12:0ACP) (redQ) + Nicotinamide adenine dinucleotide in the cytosol. enoyl-[acyl-carrier-protein] reductase (NADH) (n-C12:0) (EC 1.3.1.9), encoded by 2_1735.
- Dodecanoyl-ACP (n-C12:0ACP) (redQ) + H2O => acyl carrier protein (specific to RED(redQ)) + Dodecanoate (n-C12:0) + H+ in the cytosol. dodecanoyl-redQ thioesterase, encoded by 2_194.
- H+ + Nicotinamide adenine dinucleotide phosphate - reduced + trans-Dodec-2-enoyl-[acyl-carrier protein] => Dodecanoyl-ACP (n-C12:0ACP) (redQ) + Nicotinamide adenine dinucleotide phosphate in the cytosol. enoyl-[acyl-carrier-protein] reductase (NADPH) (n-C12:0) (EC 1.3.1.10), encoded by 2_1735.
- H+ + Nicotinamide adenine dinucleotide phosphate - reduced + trans-Dec-2-enoyl-[acyl-carrier protein] => Decanoyl-ACP (n-C10:0ACP) + Nicotinamide adenine dinucleotide phosphate in the cytosol. enoyl-[acyl-carrier-protein] reductase (NADPH) (n-C10:0) (EC 1.3.1.10), encoded by 2_1735.
- H+ + Nicotinamide adenine dinucleotide phosphate - reduced + trans-Oct-2-enoyl-[acyl-carrier protein] => Nicotinamide adenine dinucleotide phosphate + Octanoyl-ACP (n-C8:0ACP) in the cytosol. enoyl-[acyl-carrier-protein] reductase (NADPH) (n-C8:0) (EC 1.3.1.10), encoded by 2_1735.
- Acetyl-CoA + H+ + Malonyl-[acyl-carrier protein] (specific to RED(redQ)) => Acetoacetyl-ACP (specific to RED(redQ)) + CO2 + Coenzyme A in the cytosol. beta-ketoacyl-ACP synthase (2) (undecylprodigiosin ACP) (EC 2.3.1.180), encoded by 2_776 and 2_777.
- Acetoacetyl-ACP (specific to RED(redQ)) + H+ + Nicotinamide adenine dinucleotide phosphate - reduced <=> (3R)-3-Hydroxybutanoyl-[acyl-carrier protein] + Nicotinamide adenine dinucleotide phosphate in the cytosol. 3-oxoacyl-[acyl-carrier-protein] reductase (n-C4:0) (EC 1.1.1.100), encoded by 3_3823 or 3_4846 or 3_4852 or 2_1736 or 2_95 or 3_2255 or 3_2560 or 3_1561 or 3_3823 or 3_3823.
- (3R)-3-Hydroxybutanoyl-[acyl-carrier protein] => But-2-enoyl-[acyl-carrier protein] + H2O in the cytosol. 3-hydroxyacyl-[acyl-carrier-protein] dehydratase (n-C4:0) (EC 4.2.1.59), no gene assigned.
- But-2-enoyl-[acyl-carrier protein] + H+ + Nicotinamide adenine dinucleotide - reduced => Butyryl-ACP (n-C4:0ACP) + Nicotinamide adenine dinucleotide in the cytosol. enoyl-[acyl-carrier-protein] reductase (NADH) (n-C4:0) (EC 1.3.1.9), encoded by 2_1735.
- Butyryl-ACP (n-C4:0ACP) + H+ + Malonyl-[acyl-carrier protein] (specific to RED(redQ)) => 3-Oxohexanoyl-[acyl-carrier protein] + acyl carrier protein (specific to RED(redQ)) + CO2 in the cytosol. 3-oxoacyl-[acyl-carrier-protein] synthase (n-C6:0) (EC 2.3.1.179), encoded by 2_778.
- 3-Oxohexanoyl-[acyl-carrier protein] + H+ + Nicotinamide adenine dinucleotide phosphate - reduced <=> (R)-3-Hydroxyhexanoyl-[acyl-carrier protein] + Nicotinamide adenine dinucleotide phosphate in the cytosol. 3-oxoacyl-[acyl-carrier-protein] reductase (n-C6:0) (EC 1.1.1.100), encoded by 3_3823 or 3_4846 or 3_4852 or 2_1736 or 2_95 or 3_2255 or 3_2560 or 3_1561 or 3_3823 or 3_3823.
- (R)-3-Hydroxyhexanoyl-[acyl-carrier protein] => H2O + trans-Hex-2-enoyl-[acyl-carrier protein] in the cytosol. 3-hydroxyacyl-[acyl-carrier-protein] dehydratase (n-C6:0) (EC 4.2.1.59), no gene assigned.
- H+ + Nicotinamide adenine dinucleotide - reduced + trans-Hex-2-enoyl-[acyl-carrier protein] => Hexanoyl-ACP (n-C6:0ACP) + Nicotinamide adenine dinucleotide in the cytosol. enoyl-[acyl-carrier-protein] reductase (NADH) (n-C6:0) (EC 1.3.1.9), encoded by 2_1735.
- H+ + Nicotinamide adenine dinucleotide phosphate - reduced + trans-Hex-2-enoyl-[acyl-carrier protein] => Hexanoyl-ACP (n-C6:0ACP) + Nicotinamide adenine dinucleotide phosphate in the cytosol. enoyl-[acyl-carrier-protein] reductase (NADPH) (n-C6:0) (EC 1.3.1.10), encoded by 2_1735.
- But-2-enoyl-[acyl-carrier protein] + H+ + Nicotinamide adenine dinucleotide phosphate - reduced => Butyryl-ACP (n-C4:0ACP) + Nicotinamide adenine dinucleotide phosphate in the cytosol. enoyl-[acyl-carrier-protein] reductase (NADPH) (n-C4:0) (EC 1.3.1.10), encoded by 2_1735.
- acyl carrier protein (specific to RED(redN)) + Malonyl-CoA <=> Coenzyme A + Malonyl-[acyl-carrier protein] (specific to RED(redN)) in the cytosol. Malonyl-CoA-ACP transacylase (undecylprodigiosin ACP (redN)) (EC 2.3.1.39), encoded by 3_4301 and 3_1578.

Genes: 2_778, 3_2221, 3_4301, 2_777, 2_776, 3_4300, 3_3524, 3_3823, 3_4846, 3_4852, 2_1736, 2_95, 3_2255, 3_2560, 3_1561, 2_1735, 3_4298, 2_194, 3_1578, 2_1280, 3_5178